Cardiolipin Biosynthesis CL(18:4(6Z,9Z,12Z,15Z)/20:2(11Z,14Z)/14:0/16:0) (SMP0329394)

Organism: Mus musculus
Category: Metabolite Pathway / Metabolic

Summary:
Cardiolipin (CL) is an important component of the inner mitochondrial membrane where it constitutes about 20% of the total lipid composition. It is essential for the optimal function of numerous enzymes that are involved in mitochondrial energy metabolism (Wikipedia). Cardiolipin biosynthesis occurs mainly in the mitochondria, but there also exists an alternative synthesis route for CDP-diacylglycerol that takes place in the endoplasmic reticulum. This second route may supplement this pathway. All membrane-localized enzymes are coloured dark green in the image. First, dihydroxyacetone phosphate (or glycerone phosphate) from glycolysis is used by the cytosolic enzyme glycerol-3-phosphate dehydrogenase [NAD(+)] to synthesize sn-glycerol 3-phosphate. Second, the mitochondrial outer membrane enzyme glycerol-3-phosphate acyltransferase esterifies an acyl-group to the sn-1 position of sn-glycerol 3-phosphate to form 1-acyl-sn-glycerol 3-phosphate (lysophosphatidic acid or LPA). Third, the enzyme 1-acyl-sn-glycerol-3-phosphate acyltransferase converts LPA into phosphatidic acid (PA or 1,2-diacyl-sn-glycerol 3-phosphate) by esterifying an acyl-group to the sn-2 position of the glycerol backbone. PA is then transferred to the inner mitochondrial membrane to continue cardiolipin synthesis. Fourth, magnesium-dependent phosphatidate cytidylyltransferase catalyzes the conversion of PA into CDP-diacylglycerol. Fifth, CDP-diacylglycerol--glycerol-3-phosphate 3-phosphatidyltransferase synthesizes phosphatidylglycerophosphate (PGP). Sixth, phosphatidylglycerophosphatase and protein-tyrosine phosphatase dephosphorylates PGP to form phosphatidylglycerol (PG). Last, cardiolipin synthase catalyzes the synthesis of cardiolipin by transferring a phosphatidyl group from a second CDP-diacylglycerol to PG. It requires a divalent metal cation cofactor.

Proteins:
Glycerol-3-phosphate dehydrogenase [NAD(+)], cytoplasmic (Gpd1, P13707); Glycerol-3-phosphate dehydrogenase [NAD(+)], cytoplasmic (Gpd1, Q5DTS5); 1-Acyl-sn-glycerol-3-phosphate acyltransferase epsilon (Agpat5, Q9D1E8); 1-acyl-sn-glycerol-3-phosphate acyltransferase epsilon (Agpat5, Q8CGN6); Phosphatidate cytidylyltransferase 2 (Cds2, Q99L43); Phosphatidate cytidylyltransferase 2 (Cds2, Q6NSU1); CDP-diacylglycerol--glycerol-3-phosphate 3-phosphatidyltransferase, mitochondrial (Pgs1, Q8BHF7); CDP-diacylglycerol--glycerol-3-phosphate 3-phosphatidyltransferase, mitochondrial (Pgs1, Q8R4R7); Phosphatidylglycerophosphatase and protein-tyrosine phosphatase 1 (Ptpmt1, Q66GT5); Phosphatidylglycerophosphatase and protein-tyrosine phosphatase 1 (Ptpmt1, Q9D622); Glycerol-3-phosphate acyltransferase; Cardiolipin synthase

Genes in the diagram:
Gpam, Crls1

Metabolites:
CDP-DG(14:0/16:0); Coenzyme A; Cytidine monophosphate; Cytidine triphosphate; Dihydroxyacetone phosphate; Eicosadienoyl-CoA; Glycerol 3-phosphate; Hydrogen Ion; LysoPA(18:4(6Z,9Z,12Z,15Z)/0:0); NAD; NADH; PA(18:4(6Z,9Z,12Z,15Z)/20:2(11Z,14Z)); PG(16:0/16:0); Phosphate; Pyrophosphate; Stearidonoyl-CoA; Water

Reactions among these elements:
1. Dihydroxyacetone phosphate + NADH => Glycerol 3-phosphate + NAD; enzyme: Glycerol-3-phosphate dehydrogenase [NAD(+)], cytoplasmic (Gpd1)
2. Stearidonoyl-CoA + Glycerol 3-phosphate => Coenzyme A + LysoPA(18:4(6Z,9Z,12Z,15Z)/0:0); enzyme: Glycerol-3-phosphate acyltransferase (Gpam)
3. LysoPA(18:4(6Z,9Z,12Z,15Z)/0:0) + Eicosadienoyl-CoA => Coenzyme A + PA(18:4(6Z,9Z,12Z,15Z)/20:2(11Z,14Z)); enzyme: 1-Acyl-sn-glycerol-3-phosphate acyltransferase epsilon

References:
PMID 3027100, PMID 3755721, PMID 3015943, PMID 1721057, PMID 16682971, PMID 16141072